Pathway: Base excision repair - Granulibacter bethesdensis CGDNIH4
KEGG pathway gbs03410
Organism: Granulibacter bethesdensis CGDNIH4 (Prokaryotes > Bacteria > Alphaproteobacteria > Granulibacter)
Projected from a reference pathway through KEGG orthologs, so not all of it need apply to this organism.
Class: Genetic Information Processing > Replication and repair

[Genes]
- GbCGDNIH4_2428: Endonuclease III [K10773; EC 3.2.2.-, 4.2.99.18]
- GbCGDNIH4_1806: DNA-3-methyladenine glycosylase II [K03652; EC 3.2.2.21]
- GbCGDNIH4_0159: Formamidopyrimidine-DNA glycosylase [K10563; EC 3.2.2.23, 4.2.99.18]
- GbCGDNIH4_1341: DNA-3-methyladenine glycosylase II [K01247; EC 3.2.2.21]
- GbCGDNIH4_1530: Uracil DNA glycosylase superfamily protein [K21929; EC 3.2.2.27]
- GbCGDNIH4_1849: Uracil DNA glycosylase superfamily protein [K21929; EC 3.2.2.27]
- GbCGDNIH4_1263: Exodeoxyribonuclease III [K01142; EC 3.1.11.2]
- GbCGDNIH4_2002: Exodeoxyribonuclease III [K01142; EC 3.1.11.2]
- GbCGDNIH4_1965: DNA polymerase I [K02335; EC 2.7.7.7]
- GbCGDNIH4_1400: Single-stranded-DNA-specific exonuclease recJ [K07462; EC 3.1.-.-]
- GbCGDNIH4_0419: NAD-dependent DNA ligase [K01972; EC 6.5.1.2]
